AGORA2 Escherichia coli O157 H7 str 1044: Glycerophospholipid metabolism (part 2 of 2)
Organism: Escherichia coli O157 H7 str 1044
208 reactions and 77 genes.

106. isotetradecanoyl-1-acylglycerol-3-phosphate O-acyltransferase (ACOAAGPATI14), EC 2.3.1.51
   1-isotetradecanoyl-sn-glycerol 3-phosphate (12-methyl-tridecanoyl, iso-C14) + fa1coa,Iso-C14:0 CoA Isotetradecanoyl-CoA -> CoA + H+ + 1,2-diisotetradecanoyl-sn-glycerol 3-phosphate (12-methyl-tridecanoyl, iso-C14)  (cytosol)
   Genes: ECOA_RS22100 or WP_001302735.1 or WP_000965712.1
   MetaNetX MNXR28673

107. isotetradecanoyl-phosphatidate cytidylyltransferase (DASYNI14), EC 2.7.7.41
   CTP + H+ + 1,2-diisotetradecanoyl-sn-glycerol 3-phosphate (12-methyl-tridecanoyl, iso-C14) -> CDP-1,2-diisotetradecanoylglycerol (12-methyl-tridecanoyl, iso-C14) + Diphosphate  (cytosol)
   Genes: WP_000922446.1 or ECOA_RS06080 or ECOA_RS06960 or WP_000890958.1
   MetaNetX MNXR80503

108. isotetradecanoyl-CDPdiacylglycerolsn-glycerol-3-phosphate 3-phosphatidyltransferase (PGSAI14), EC 2.7.8.5
   CDP-1,2-diisotetradecanoylglycerol (12-methyl-tridecanoyl, iso-C14) + Glycerol 3-phosphate -> CMP + H+ + Phosphatidylglycerophosphate (12-methyltridecanoyl, iso-C14)  (cytosol)
   Genes: ECOA_RS09950 or WP_001160187.1 or ECOA_RS06955
   MetaNetX MNXR28718

109. isotetradecanoyl-Phosphatidylglycerophosphate phosphohydrolase (PGPPI14), EC 3.1.3.27
   H2O + Phosphatidylglycerophosphate (12-methyltridecanoyl, iso-C14) -> Phosphatidylglycerol (12-methyltridecanoyl, iso-C14) + phosphate  (cytosol)
   Genes: (ECOA_RS08805 or WP_000154043.1) or (WP_001256538.1 or ECOA_RS12785)
   MetaNetX MNXR28724

110. isotetradecanoyl-CDPdiacylglycerol-serine O-phosphatidyltransferase (PSSAI14), EC 2.7.8.8
   CDP-1,2-diisotetradecanoylglycerol (12-methyl-tridecanoyl, iso-C14) + L-serine -> CMP + H+ + Phosphatidylserine (12-methyl-tridecanoyl, iso-C14)  (cytosol)
   Genes: ECOA_RS16190
   MetaNetX MNXR28685

111. isotetradecanoyl-phosphatidylserine decarboxylase (PSDI14), EC 4.1.1.65
   H+ + Phosphatidylserine (12-methyl-tridecanoyl, iso-C14) -> CO2 + Phosphatidylethanolamine (12-methyl-tridecanoyl, iso-C14)  (cytosol)
   Genes: ECOA_RS20190
   MetaNetX MNXR28691

112. isopentadecanoyl-glycerol-3-phosphate O-acyltransferase (G3PATI15), EC 2.3.1.15
   Glycerol 3-phosphate + H+ + fa3coa,Iso-C15:0 CoA Isopentadecanoyl-CoA -> 1-isopentadecanoyl-sn-glycerol 3-phosphate (13-methyl-tetradecanoyl, iso-C15) + CoA  (cytosol)
   Genes: (ECOA_RS20785 or WP_001272796.1) or (ECOA_RS21910 and ECOA_RS16165)
   MetaNetX MNXR28665

113. isopentadecanoyl-1-acylglycerol-3-phosphate O-acyltransferase (ACOAAGPATI15), EC 2.3.1.51
   1-isopentadecanoyl-sn-glycerol 3-phosphate (13-methyl-tetradecanoyl, iso-C15) + fa3coa,Iso-C15:0 CoA Isopentadecanoyl-CoA -> CoA + H+ + 1,2-diisopentadecanoyl-sn-glycerol 3-phosphate (13-methyl-tetradecanoyl, iso-C15)  (cytosol)
   Genes: ECOA_RS22100 or WP_000965712.1 or WP_001302735.1
   MetaNetX MNXR28674

114. isopentadecanoyl-phosphatidate cytidylyltransferase (DASYNI15), EC 2.7.7.41
   CTP + H+ + 1,2-diisopentadecanoyl-sn-glycerol 3-phosphate (13-methyl-tetradecanoyl, iso-C15) -> CDP-1,2-diisopentadecanoylglycerol (13-methyl-tetradecanoyl, iso-C15) + Diphosphate  (cytosol)
   Genes: WP_000922446.1 or ECOA_RS06080 or ECOA_RS06960 or WP_000890958.1
   MetaNetX MNXR80504

115. isopentadecanoyl-CDPdiacylglycerolsn-glycerol-3-phosphate 3-phosphatidyltransferase (PGSAI15), EC 2.7.8.5
   CDP-1,2-diisopentadecanoylglycerol (13-methyl-tetradecanoyl, iso-C15) + Glycerol 3-phosphate -> CMP + H+ + Phosphatidylglycerophosphate (13-methyltetradecanoyl, iso-C15)  (cytosol)
   Genes: ECOA_RS09950 or WP_001160187.1 or ECOA_RS06955
   MetaNetX MNXR28719

116. isopentadecanoyl-Phosphatidylglycerophosphate phosphohydrolase (PGPPI15), EC 3.1.3.27
   H2O + Phosphatidylglycerophosphate (13-methyltetradecanoyl, iso-C15) -> Phosphatidylglycerol (13-methyltetradecanoyl, iso-C15) + phosphate  (cytosol)
   Genes: (WP_000154043.1 or ECOA_RS08805) or (ECOA_RS12785 or WP_001256538.1)
   MetaNetX MNXR28725

117. isopentadecanoyl-CDPdiacylglycerol-serine O-phosphatidyltransferase (PSSAI15), EC 2.7.8.8
   CDP-1,2-diisopentadecanoylglycerol (13-methyl-tetradecanoyl, iso-C15) + L-serine -> CMP + H+ + Phosphatidylserine (13-methyl-tetradecanoyl, iso-C15)  (cytosol)
   Genes: ECOA_RS16190
   MetaNetX MNXR28686

118. isopentadecanoyl-phosphatidylserine decarboxylase (PSDI15), EC 4.1.1.65
   H+ + Phosphatidylserine (13-methyl-tetradecanoyl, iso-C15) -> CO2 + Phosphatidylethanolamine (13-methyl-tetradecanoyl, iso-C15)  (cytosol)
   Genes: ECOA_RS20190
   MetaNetX MNXR28692

119. isohexadecanoyl-glycerol-3-phosphate O-acyltransferase (G3PATI16), EC 2.3.1.15
   Glycerol 3-phosphate + H+ + fa6coa,Iso-C16:0 CoA Isohexadecanoyl-CoA -> 1-isohexadecanoyl-sn-glycerol 3-phosphate (14-methyl-pentadecanoyl, iso-C16) + CoA  (cytosol)
   Genes: (ECOA_RS20785 or WP_001272796.1) or (ECOA_RS16165 and ECOA_RS21910)
   MetaNetX MNXR28667

120. isohexadecanoyl-1-acylglycerol-3-phosphate O-acyltransferase (ACOAAGPATI16), EC 2.3.1.51
   1-isohexadecanoyl-sn-glycerol 3-phosphate (14-methyl-pentadecanoyl, iso-C16) + fa6coa,Iso-C16:0 CoA Isohexadecanoyl-CoA -> CoA + H+ + 1,2-diisohexadecanoyl-sn-glycerol 3-phosphate (14-methyl-pentadecanoyl, iso-C16)  (cytosol)
   Genes: ECOA_RS22100 or WP_000965712.1 or WP_001302735.1
   MetaNetX MNXR28676

121. isohexadecanoyl-phosphatidate cytidylyltransferase (DASYNI16), EC 2.7.7.41
   CTP + H+ + 1,2-diisohexadecanoyl-sn-glycerol 3-phosphate (14-methyl-pentadecanoyl, iso-C16) -> CDP-1,2-diisohexadecanoylglycerol (14-methyl-pentadecanoyl, iso-C16) + Diphosphate  (cytosol)
   Genes: WP_000922446.1 or ECOA_RS06960 or ECOA_RS06080 or WP_000890958.1
   MetaNetX MNXR80506

122. isohexadecanoyl-CDPdiacylglycerolsn-glycerol-3-phosphate 3-phosphatidyltransferase (PGSAI16), EC 2.7.8.5
   CDP-1,2-diisohexadecanoylglycerol (14-methyl-pentadecanoyl, iso-C16) + Glycerol 3-phosphate -> CMP + H+ + Phosphatidylglycerophosphate (14-methylpentadecanoyl, iso-C16)  (cytosol)
   Genes: WP_001160187.1 or ECOA_RS06955 or ECOA_RS09950
   MetaNetX MNXR28721

123. isohexadecanoyl-Phosphatidylglycerophosphate phosphohydrolase (PGPPI16), EC 3.1.3.27
   H2O + Phosphatidylglycerophosphate (14-methylpentadecanoyl, iso-C16) -> Phosphatidylglycerol (14-methylpentadecanoyl, iso-C16) + phosphate  (cytosol)
   Genes: (WP_000154043.1 or ECOA_RS08805) or (ECOA_RS12785 or WP_001256538.1)
   MetaNetX MNXR28727

124. isohexadecanoyl-CDPdiacylglycerol-serine O-phosphatidyltransferase (PSSAI16), EC 2.7.8.8
   CDP-1,2-diisohexadecanoylglycerol (14-methyl-pentadecanoyl, iso-C16) + L-serine -> CMP + H+ + Phosphatidylserine (14-methyl-pentadecanoyl, iso-C16)  (cytosol)
   Genes: ECOA_RS16190
   MetaNetX MNXR28688

125. isohexadecanoyl-phosphatidylserine decarboxylase (PSDI16), EC 4.1.1.65
   H+ + Phosphatidylserine (14-methyl-pentadecanoyl, iso-C16) -> CO2 + Phosphatidylethanolamine (14-methyl-pentadecanoyl, iso-C16)  (cytosol)
   Genes: ECOA_RS20190
   MetaNetX MNXR28694

126. isoheptadecanoyl-glycerol-3-phosphate O-acyltransferase (G3PATI17), EC 2.3.1.15
   Glycerol 3-phosphate + fa11coa, Iso-C17:0 CoA Isoheptadecanoyl-CoA -> 1-isoheptadecanoyl-sn-glycerol 3-phosphate (15-methyl-hexadecanoyl, iso-C17) + CoA  (cytosol)
   Genes: (ECOA_RS20785 or WP_001272796.1) or (ECOA_RS16165 and ECOA_RS21910)
   MetaNetX MNXR28662

127. isoheptadecanoyl-1-acylglycerol-3-phosphate O-acyltransferase (ACOAAGPATI17), EC 2.3.1.51
   1-isoheptadecanoyl-sn-glycerol 3-phosphate (15-methyl-hexadecanoyl, iso-C17) + fa11coa, Iso-C17:0 CoA Isoheptadecanoyl-CoA -> CoA + 1,2-diisoheptadecanoyl-sn-glycerol 3-phosphate (15-methyl-hexadecanoyl, iso-C17)  (cytosol)
   Genes: ECOA_RS22100 or WP_001302735.1 or WP_000965712.1
   MetaNetX MNXR28672

128. isoheptadecanoyl-phosphatidate cytidylyltransferase (DASYNI17), EC 2.7.7.41
   CTP + H+ + 1,2-diisoheptadecanoyl-sn-glycerol 3-phosphate (15-methyl-hexadecanoyl, iso-C17) -> CDP-1,2-diisoheptadecanoylglycerol (15-methyl-hexadecanoyl, iso-C17) + Diphosphate  (cytosol)
   Genes: WP_000922446.1 or WP_000890958.1 or ECOA_RS06960 or ECOA_RS06080
   MetaNetX MNXR80501

129. isoheptadecanoyl-CDPdiacylglycerolsn-glycerol-3-phosphate 3-phosphatidyltransferase (PGSAI17), EC 2.7.8.5
   CDP-1,2-diisoheptadecanoylglycerol (15-methyl-hexadecanoyl, iso-C17) + Glycerol 3-phosphate -> CMP + H+ + Phosphatidylglycerophosphate (15-methyl-hexadecanoyl, iso-C17)  (cytosol)
   Genes: ECOA_RS09950 or ECOA_RS06955 or WP_001160187.1
   MetaNetX MNXR28716

130. isoheptadecanoyl-Phosphatidylglycerophosphate phosphohydrolase (PGPPI17), EC 3.1.3.27
   H2O + Phosphatidylglycerophosphate (15-methyl-hexadecanoyl, iso-C17) -> Phosphatidylglycerol (15-methyl-hexadecanoyl, iso-C17) + phosphate  (cytosol)
   Genes: (WP_000154043.1 or ECOA_RS08805) or (WP_001256538.1 or ECOA_RS12785)
   MetaNetX MNXR28722

131. isoheptadecanoyl-CDPdiacylglycerol-serine O-phosphatidyltransferase (PSSAI17), EC 2.7.8.8
   CDP-1,2-diisoheptadecanoylglycerol (15-methyl-hexadecanoyl, iso-C17) + L-serine -> CMP + H+ + Phosphatidylserine (15-methyl-hexadecanoyl, iso-C17)  (cytosol)
   Genes: ECOA_RS16190
   MetaNetX MNXR28683

132. isoheptadecanoyl-phosphatidylserine decarboxylase (PSDI17), EC 4.1.1.65
   H+ + Phosphatidylserine (15-methyl-hexadecanoyl, iso-C17) -> CO2 + Phosphatidylethanolamine (15-methyl-hexadecanoyl, iso-C17)  (cytosol)
   Genes: ECOA_RS20190
   MetaNetX MNXR28689

133. Glycerol-3-Phosphate Dehydrogenase (NAD) (G3PD1), EC 1.1.1.94
   Glycerol 3-phosphate + NAD+ <-> Dihydroxyacetone phosphate + H+ + NADH  (cytosol)
   Genes: ECOA_RS0128320 or ECOA_RS0128320
   MetaNetX MNXR2438

134. Alkaline Phosphatase (ALKP), EC 3.1.3.1
   Dihydroxyacetone phosphate + H2O -> glycerone + phosphate  (cytosol)
   Genes: (ECOA_RS08975 or WP_001301493.1) or (WP_000114286.1 or WP_000985542.1)
   MetaNetX MNXR662

135. Acyl-CoA:glycerone-phosphate O-acyltransferase (GPOAT)
   Acyl coenzyme A + Dihydroxyacetone phosphate <-> 1-acylglycerone 3-phosphate(2-) + CoA + H+  (cytosol)
   Genes: ECOA_RS24190 or WP_001122786.1

136. glycerol-3-phosphate dehydrogenase (NADP) (G3PD2), EC 1.1.1.94
   Glycerol 3-phosphate + NADP+ -> Dihydroxyacetone phosphate + H+ + NADPH  (cytosol)
   Genes: ECOA_RS0128320 or ECOA_RS0128320
   Rhea 11099; KEGG R00844; MetaNetX MNXR99877

137. glycerol-3-phosphate dehydrogenase (ubiquinone-8) (G3PD5), EC 1.1.99.5
   Glycerol 3-phosphate + Ubiquinone-8 -> Dihydroxyacetone phosphate + Ubiquinol-8  (cytosol)
   Genes: WP_000448121.1
   MetaNetX MNXR69074

138. glycerol-3-phosphate dehydrogenase (menaquinone-8) (G3PD6), EC 1.1.99.5
   Glycerol 3-phosphate + Menaquinone 8 -> Dihydroxyacetone phosphate + Menaquinol 8  (cytosol)
   Genes: ECOA_RS00370 or ((WP_000857257.1 or ECOA_RS14565) and (WP_001209872.1 or ECOA_RS14560))
   MetaNetX MNXR26706

139. glycerol-3-phosphate dehydrogenase (demethylmenaquinone-8) (G3PD7), EC 1.1.99.5
   2-Demethylmenaquinone 8 + Glycerol 3-phosphate -> 2-Demethylmenaquinol 8 + Dihydroxyacetone phosphate  (cytosol)
   Genes: ECOA_RS00370 or ((WP_000857257.1 or ECOA_RS14565) and (ECOA_RS14560 or WP_001209872.1))
   MetaNetX MNXR69075

140. glycerol 3 phosphate dehydrogenase FAD irreversible (G3PD8i)
   FAD + Glycerol 3-phosphate -> Dihydroxyacetone phosphate + FADH2  (cytosol)
   Genes: (ECOA_RS14560 or WP_001209872.1) or ECOA_RS00370 or (WP_000857257.1 or ECOA_RS14565) or WP_000448121.1

141. Glycerol:NADP+ Oxidoreductase (r0245), EC 1.1.1.72
   Glycerol + NADP+ <-> D-Glyceraldehyde + H+ + NADPH  (cytosol)
   Genes: WP_001186359.1

142. Phosphatidylserine syntase (n-C14:0) (PSSA140), EC 2.7.8.8
   CDP-1,2-ditetradecanoylglycerol + L-serine -> CMP + H+ + phosphatidylserine (ditetradecanoyl, n-C14:0)  (cytosol)
   Genes: ECOA_RS16190
   MetaNetX MNXR69813

143. Phosphatidylserine decarboxylase (n-C14:0) (PSD140), EC 4.1.1.65
   H+ + phosphatidylserine (ditetradecanoyl, n-C14:0) -> CO2 + phosphatidylethanolamine (ditetradecanoyl, n-C14:0)  (cytosol)
   Genes: ECOA_RS20190
   MetaNetX MNXR69802

144. N-Acyl-L-amino-acid amidohydrolase (ALAAH)
   N-Acyl-L-amino acid + H2O <-> R total + H+ + L-2-Amino acid  (cytosol)
   Genes: WP_001277793.1

145. 2-Lysophosphatidylcholine acylhydrolase (LPCAH)
   2 H2O + Phosphatidylcholine <-> R total 2 position + R total + sn-Glycero-3-phosphocholine + 2 H+  (cytosol)
   Genes: WP_001302801.1

146. L-2-Lysophosphatidylethanolamine aldehydohydrolase (LPEAAH)
   2-Acyl-sn-glycero-3-phosphoethanolamine + H2O <-> R total + sn-Glycero-3-phosphoethanolamine  (cytosol)
   Genes: WP_001302801.1

147. Glycerophosphodiester phosphodiesterase (Glycerophosphoethanolamine) (GPDDA2), EC 3.1.4.46
   sn-Glycero-3-phosphoethanolamine + H2O -> Ethanolamine + Glycerol 3-phosphate + H+  (cytosol)
   Genes: (ECOA_RS00485 or WP_000073575.1 or WP_000779084.1) or ECOA_RS14575
   MetaNetX MNXR2803

148. Glycerophosphodiester Phosphodiesterase (Glycerophosphocholine) (GPDDA1), EC 3.1.4.2, 3.1.4.46
   sn-Glycero-3-phosphocholine + H2O -> Choline + Glycerol 3-phosphate + H+  (cytosol)
   Genes: (ECOA_RS00485 or WP_000779084.1 or WP_000073575.1) or ECOA_RS14575
   Rhea 16064; KEGG R01030; MetaNetX MNXR100410

149. Choline dehydrogenase (NADP) (CHOLDH)
   Choline + NADP+ <-> betaine aldehyde + H+ + NADPH  (cytosol)
   Genes: ECOA_RS07275 or ECOA_RS12160 or ECOA_RS01305 or ECOA_RS19715 or ECOA_RS13650

150. diacylglycerol kinase (n-C12:0) (DAGK120), EC 2.7.1.107
   1,2-Diacyl-sn-glycerol (didodecanoyl, n-C12:0) + ATP -> ADP + H+ + 1,2-didodecanoyl-sn-glycerol 3-phosphate  (cytosol)
   Genes: WP_000024297.1 or WP_000002907.1 or ECOA_RS20780 or ECOA_RS17235
   MetaNetX MNXR94179

151. diacylglycerol kinase (n-C14:0) (DAGK140), EC 2.7.1.107
   1,2-Diacyl-sn-glycerol (ditetradecanoyl, n-C14:0) + ATP -> ADP + H+ + 1,2-ditetradecanoyl-sn-glycerol 3-phosphate  (cytosol)
   Genes: WP_000024297.1 or ECOA_RS17235 or ECOA_RS20780 or WP_000002907.1
   MetaNetX MNXR94180

152. diacylglycerol kinase (n-C14:1) (DAGK141), EC 2.7.1.107
   1,2-Diacyl-sn-glycerol (ditetradec-7-enoyl, n-C14:1) + ATP -> ADP + H+ + 1,2-ditetradec-7-enoyl-sn-glycerol 3-phosphate  (cytosol)
   Genes: WP_000024297.1 or WP_000002907.1 or ECOA_RS20780 or ECOA_RS17235
   MetaNetX MNXR94181

153. diacylglycerol kinase (n-C16:0) (DAGK160), EC 2.7.1.107
   1,2-Diacyl-sn-glycerol (dihexadecanoyl, n-C16:0) + ATP -> ADP + H+ + 1,2-dihexadecanoyl-sn-glycerol 3-phosphate  (cytosol)
   Genes: WP_000024297.1 or WP_000002907.1 or ECOA_RS17235 or ECOA_RS20780
   MetaNetX MNXR82117

154. diacylglycerol kinase (n-C16:1) (DAGK161), EC 2.7.1.107
   1,2-Diacyl-sn-glycerol (dihexadec-9-enoyl, n-C16:1) + ATP -> ADP + H+ + 1,2-dihexadec-9-enoyl-sn-glycerol 3-phosphate  (cytosol)
   Genes: ECOA_RS17235 or ECOA_RS20780 or WP_000002907.1 or WP_000024297.1
   MetaNetX MNXR94182

155. diacylglycerol kinase (n-C18:0) (DAGK180), EC 2.7.1.107
   1,2-Diacyl-sn-glycerol (dioctadecanoyl, n-C18:0) + ATP -> ADP + H+ + 1,2-dioctadecanoyl-sn-glycerol 3-phosphate  (cytosol)
   Genes: WP_000002907.1 or ECOA_RS20780 or ECOA_RS17235 or WP_000024297.1
   MetaNetX MNXR94183

156. diacylglycerol kinase (n-C18:1) (DAGK181), EC 2.7.1.107
   1,2-Diacyl-sn-glycerol (dioctadec-11-enoyl, n-C18:1) + ATP -> ADP + H+ + 1,2-dioctadec-11-enoyl-sn-glycerol 3-phosphate  (cytosol)
   Genes: ECOA_RS17235 or ECOA_RS20780 or WP_000002907.1 or WP_000024297.1
   MetaNetX MNXR94184

157. Ethanolamine-Phosphate Cytidylyltransferase (EPCTX), EC 2.7.7.14
   (2-Aminoethyl)phosphonate + CTP + H+ -> CMP-2-aminoethylphosphonate + Diphosphate  (cytosol)
   Genes: ECOA_RS07820

158. 2-Acyl-sn-glycero-3-phosphocholine acylhydrolase (GLYCPCHOLAH)
   2-Acyl-Sn-Glycero-3-Phosphocholine + H2O -> R total + sn-Glycero-3-phosphocholine + H+  (cytosol)
   Genes: WP_001302801.1

159. Phosphatidylcholine:Sterol O-Acyltransferase (HMR_0634), EC 2.3.1.43
   cholesterol + Phosphatidylcholine -> lysophosphatidylcholine + cholesterol ester  (cytosol)
   Genes: ECOA_RS03780 or WP_000118816.1
   Rhea 21207; KEGG R02114

160. Lysophospholipase (LPASE)
   H2O + lysophosphatidylcholine -> R total + sn-Glycero-3-phosphocholine + H+  (cytosol)
   Genes: WP_001302801.1
   MetaNetX MNXR101122

161. Lysolecithin 2,3-acylmutase (LPCHOL23AM)
   2-Acyl-Sn-Glycero-3-Phosphocholine <-> lysophosphatidylcholine  (cytosol)
   Genes: WP_000071140.1 or ECOA_RS21335

162. anteisoheptadecanoyl-Diacylglycerol kinase (IAHDGK), EC 2.7.1.107
   1,2-Dianteisoheptadecanoyl-sn-glycerol + ATP -> ADP + H+ + 1,2-dianteisoheptadecanoyl-sn-glycerol 3-phosphate (14-methyl-hexadecanoyl, anteiso-C17)  (cytosol)
   Genes: WP_000024297.1 or ECOA_RS20780 or ECOA_RS17235 or WP_000002907.1
   MetaNetX MNXR28711

163. anteisopentadecanoyl-Diacylglycerol kinase (IAPDGK), EC 2.7.1.107
   1,2-Dianteisopentadecanoyl-sn-glycerol + ATP -> ADP + H+ + 1,2-dianteisopentadecanoyl-sn-glycerol 3-phosphate (12-methyl-tetradecanoyl, anteiso-C15)  (cytosol)
   Genes: WP_000002907.1 or ECOA_RS20780 or ECOA_RS17235 or WP_000024297.1
   MetaNetX MNXR28714

164. isoheptadecanoyl-Diacylglycerol kinase (IHDGK), EC 2.7.1.107
   1,2-Diisoheptadecanoyl-sn-glycerol + ATP -> ADP + H+ + 1,2-diisoheptadecanoyl-sn-glycerol 3-phosphate (15-methyl-hexadecanoyl, iso-C17)  (cytosol)
   Genes: WP_000024297.1 or WP_000002907.1 or ECOA_RS20780 or ECOA_RS17235
   MetaNetX MNXR28710

165. isohexadecanoyl-Diacylglycerol kinase (IHXDGK), EC 2.7.1.107
   1,2-Diisohexadecanoyl-sn-glycerol + ATP -> ADP + H+ + 1,2-diisohexadecanoyl-sn-glycerol 3-phosphate (14-methyl-pentadecanoyl, iso-C16)  (cytosol)
   Genes: WP_000002907.1 or ECOA_RS17235 or ECOA_RS20780 or WP_000024297.1
   MetaNetX MNXR28715

166. isopentadecanoyl-Diacylglycerol kinase (IPDGK), EC 2.7.1.107
   1,2-Diisopentadecanoyl-sn-glycerol + ATP -> ADP + H+ + 1,2-diisopentadecanoyl-sn-glycerol 3-phosphate (13-methyl-tetradecanoyl, iso-C15)  (cytosol)
   Genes: ECOA_RS17235 or ECOA_RS20780 or WP_000002907.1 or WP_000024297.1
   MetaNetX MNXR28713

167. isotetradecanoyl-Diacylglycerol kinase (ITDGK), EC 2.7.1.107
   1,2-Diisotetradecanoyl-sn-glycerol + ATP -> ADP + H+ + 1,2-diisotetradecanoyl-sn-glycerol 3-phosphate (12-methyl-tridecanoyl, iso-C14)  (cytosol)
   Genes: WP_000002907.1 or ECOA_RS20780 or ECOA_RS17235 or WP_000024297.1
   MetaNetX MNXR28712

168. Lysophospholipase L1 (2-acylglycerophosphoethanolamine, n-C12:0) (LPLIPAL1E120), EC 3.1.1.5
   1-Acyl-sn-glycero-3-phosphoethanolamine (n-C12:0) + H2O -> laurate + sn-Glycero-3-phosphoethanolamine + H+  (cytosol)
   Genes: ECOA_RS23785 or WP_000487652.1
   MetaNetX MNXR94194

169. Lysophospholipase L1 (2-acylglycerophosphoethanolamine, n-C14:0) (LPLIPAL1E140), EC 3.1.1.5
   1-Acyl-sn-glycero-3-phosphoethanolamine (n-C14:0) + H2O -> sn-Glycero-3-phosphoethanolamine + H+ + tetradecanoate (n-C14:0)  (cytosol)
   Genes: ECOA_RS23785 or WP_000487652.1
   MetaNetX MNXR3277

170. Lysophospholipase L1 (2-acylglycerophosphoethanolamine, n-C14:1) (LPLIPAL1E141), EC 3.1.1.5
   1-Acyl-sn-glycero-3-phosphoethanolamine (n-C14:1) + H2O -> sn-Glycero-3-phosphoethanolamine + H+ + tetradecenoate (n-C14:1)  (cytosol)
   Genes: WP_000487652.1 or ECOA_RS23785
   MetaNetX MNXR94195

171. Lysophospholipase L1 (2-acylglycerophosphoethanolamine, n-C16:0) (LPLIPAL1E160), EC 3.1.1.5
   1-Acyl-sn-glycero-3-phosphoethanolamine (n-C16:0) + H2O -> sn-Glycero-3-phosphoethanolamine + H+ + Hexadecanoate (n-C16:0)  (cytosol)
   Genes: ECOA_RS23785 or WP_000487652.1
   MetaNetX MNXR3279

172. Lysophospholipase L1 (2-acylglycerophosphoethanolamine, n-C16:1) (LPLIPAL1E161), EC 3.1.1.5
   1-Acyl-sn-glycero-3-phosphoethanolamine (n-C16:1) + H2O -> sn-Glycero-3-phosphoethanolamine + H+ + Hexadecenoate (n-C16:1)  (cytosol)
   Genes: ECOA_RS23785 or WP_000487652.1
   MetaNetX MNXR94196

173. Lysophospholipase L1 (2-acylglycerophosphoethanolamine, n-C18:0) (LPLIPAL1E180), EC 3.1.1.5
   1-Acyl-sn-glycero-3-phosphoethanolamine (n-C18:0) + H2O -> sn-Glycero-3-phosphoethanolamine + H+ + octadecanoate (n-C18:0)  (cytosol)
   Genes: WP_000487652.1 or ECOA_RS23785
   MetaNetX MNXR80382

174. Lysophospholipase L1 (2-acylglycerophosphoethanolamine, n-C18:1) (LPLIPAL1E181), EC 3.1.1.5
   1-Acyl-sn-glycero-3-phosphoethanolamine (n-C18:1) + H2O -> sn-Glycero-3-phosphoethanolamine + H+ + octadecenoate (n-C18:1)  (cytosol)
   Genes: ECOA_RS23785 or WP_000487652.1
   MetaNetX MNXR80383

175. Lysophospholipase L1 (2-acylglycerophosphoglycerol, n-C12:0) (LPLIPAL1G120), EC 3.1.1.5
   1-Acyl-sn-glycero-3-phosphoglycerol (n-C12:0) + H2O -> laurate + Glycerophosphoglycerol + H+  (cytosol)
   Genes: ECOA_RS23785 or WP_000487652.1
   MetaNetX MNXR94197

176. Glycerophosphodiester phosphodiesterase (Glycerophosphoglycerol) (GPDDA4), EC 3.1.4.46
   Glycerophosphoglycerol + H2O -> Glycerol 3-phosphate + Glycerol + H+  (cytosol)
   Genes: (ECOA_RS00485 or WP_000779084.1 or WP_000073575.1) or ECOA_RS14575
   MetaNetX MNXR69183

177. Lysophospholipase L1 (2-acylglycerophosphoglycerol, n-C14:0) (LPLIPAL1G140), EC 3.1.1.5
   1-Acyl-sn-glycero-3-phosphoglycerol (n-C14:0) + H2O -> Glycerophosphoglycerol + H+ + tetradecanoate (n-C14:0)  (cytosol)
   Genes: WP_000487652.1 or ECOA_RS23785
   MetaNetX MNXR94198

178. Lysophospholipase L1 (2-acylglycerophosphoglycerol, n-C14:1) (LPLIPAL1G141), EC 3.1.1.5
   1-Acyl-sn-glycero-3-phosphoglycerol (n-C14:1) + H2O -> Glycerophosphoglycerol + H+ + tetradecenoate (n-C14:1)  (cytosol)
   Genes: ECOA_RS23785 or WP_000487652.1
   MetaNetX MNXR94199

179. Lysophospholipase L1 (2-acylglycerophosphoglycerol, n-C16:0) (LPLIPAL1G160), EC 3.1.1.5
   1-Acyl-sn-glycero-3-phosphoglycerol (n-C16:0) + H2O -> Glycerophosphoglycerol + H+ + Hexadecanoate (n-C16:0)  (cytosol)
   Genes: WP_000487652.1 or ECOA_RS23785
   MetaNetX MNXR94200

180. Lysophospholipase L1 (2-acylglycerophosphoglycerol, n-C16:1) (LPLIPAL1G161), EC 3.1.1.5
   1-Acyl-sn-glycero-3-phosphoglycerol (n-C16:1) + H2O -> Glycerophosphoglycerol + H+ + Hexadecenoate (n-C16:1)  (cytosol)
   Genes: ECOA_RS23785 or WP_000487652.1
   MetaNetX MNXR94201

181. Lysophospholipase L1 (2-acylglycerophosphoglycerol, n-C18:0) (LPLIPAL1G180), EC 3.1.1.5
   1-Acyl-sn-glycero-3-phosphoglycerol (n-C18:0) + H2O -> Glycerophosphoglycerol + H+ + octadecanoate (n-C18:0)  (cytosol)
   Genes: WP_000487652.1 or ECOA_RS23785
   MetaNetX MNXR94202

182. Lysophospholipase L1 (2-acylglycerophosphoglycerol, n-C18:1) (LPLIPAL1G181), EC 3.1.1.5
   1-Acyl-sn-glycero-3-phosphoglycerol (n-C18:1) + H2O -> Glycerophosphoglycerol + H+ + octadecenoate (n-C18:1)  (cytosol)
   Genes: ECOA_RS23785 or WP_000487652.1
   MetaNetX MNXR69346

183. Lysophospholipase L2 (2-acylglycerophosphotidate, n-C12:0) (LPLIPAL2A120), EC 3.1.1.5
   2-dodecanoyl-sn-glycerol 3-phosphate + H2O -> laurate + Glycerol 3-phosphate + 2 H+  (cytosol)
   Genes: ECOA_RS23785 or WP_000487652.1
   MetaNetX MNXR69347

184. Lysophospholipase L2 (2-acylglycerophosphotidate, n-C14:0) (LPLIPAL2A140), EC 3.1.1.5
   2-tetradecanoyl-sn-glycerol 3-phosphate + H2O -> Glycerol 3-phosphate + 2 H+ + tetradecanoate (n-C14:0)  (cytosol)
   Genes: WP_000487652.1 or ECOA_RS23785
   MetaNetX MNXR69348

185. Lysophospholipase L2 (2-acylglycerophosphotidate, n-C14:1) (LPLIPAL2A141), EC 3.1.1.5
   2-tetradec-7-enoyl-sn-glycerol 3-phosphate + H2O -> Glycerol 3-phosphate + 2 H+ + tetradecenoate (n-C14:1)  (cytosol)
   Genes: WP_000487652.1 or ECOA_RS23785
   MetaNetX MNXR69349

186. Lysophospholipase L2 (2-acylglycerophosphotidate, n-C16:0) (LPLIPAL2A160), EC 3.1.1.5
   2-hexadecanoyl-sn-glycerol 3-phosphate + H2O -> Glycerol 3-phosphate + 2 H+ + Hexadecanoate (n-C16:0)  (cytosol)
   Genes: WP_000487652.1 or ECOA_RS23785
   MetaNetX MNXR83224

187. Lysophospholipase L2 (2-acylglycerophosphotidate, n-C16:1) (LPLIPAL2A161), EC 3.1.1.5
   2-hexadec-9-enoyl-sn-glycerol 3-phosphate + H2O -> Glycerol 3-phosphate + 2 H+ + Hexadecenoate (n-C16:1)  (cytosol)
   Genes: ECOA_RS23785 or WP_000487652.1
   MetaNetX MNXR80385

188. Lysophospholipase L2 (2-acylglycerophosphotidate, n-C18:0) (LPLIPAL2A180), EC 3.1.1.5
   2-octadecanoyl-sn-glycerol 3-phosphate + H2O -> Glycerol 3-phosphate + 2 H+ + octadecanoate (n-C18:0)  (cytosol)
   Genes: ECOA_RS23785 or WP_000487652.1
   MetaNetX MNXR83225

189. Lysophospholipase L2 (2-acylglycerophosphotidate, n-C18:1) (LPLIPAL2A181), EC 3.1.1.5
   2-octadec-11-enoyl-sn-glycerol 3-phosphate + H2O -> Glycerol 3-phosphate + 2 H+ + octadecenoate (n-C18:1)  (cytosol)
   Genes: WP_000487652.1 or ECOA_RS23785
   MetaNetX MNXR69352

190. Lysophospholipase L2 (2-acylglycerophosphoethanolamine, n-C12:0) (LPLIPAL2E120), EC 3.1.1.5
   2-Acyl-sn-glycero-3-phosphoethanolamine (n-C12:0) + H2O -> laurate + sn-Glycero-3-phosphoethanolamine + H+  (cytosol)
   Genes: WP_000487652.1 or ECOA_RS23785
   MetaNetX MNXR94217

191. Lysophospholipase L2 (2-acylglycerophosphoethanolamine, n-C14:0) (LPLIPAL2E140), EC 3.1.1.5
   2-Acyl-sn-glycero-3-phosphoethanolamine (n-C14:0) + H2O -> sn-Glycero-3-phosphoethanolamine + H+ + tetradecanoate (n-C14:0)  (cytosol)
   Genes: WP_000487652.1 or ECOA_RS23785
   MetaNetX MNXR3312

192. Lysophospholipase L2 (2-acylglycerophosphoethanolamine, n-C14:1) (LPLIPAL2E141), EC 3.1.1.5
   2-Acyl-sn-glycero-3-phosphoethanolamine (n-C14:1) + H2O -> sn-Glycero-3-phosphoethanolamine + H+ + tetradecenoate (n-C14:1)  (cytosol)
   Genes: ECOA_RS23785 or WP_000487652.1
   MetaNetX MNXR94218

193. Lysophospholipase L2 (2-acylglycerophosphoethanolamine, n-C16:0) (LPLIPAL2E160), EC 3.1.1.5
   2-Acyl-sn-glycero-3-phosphoethanolamine (n-C16:0) + H2O -> sn-Glycero-3-phosphoethanolamine + H+ + Hexadecanoate (n-C16:0)  (cytosol)
   Genes: ECOA_RS23785 or WP_000487652.1
   MetaNetX MNXR69370

194. Lysophospholipase L2 (2-acylglycerophosphoethanolamine, n-C16:1) (LPLIPAL2E161), EC 3.1.1.5
   2-Acyl-sn-glycero-3-phosphoethanolamine (n-C16:1) + H2O -> sn-Glycero-3-phosphoethanolamine + H+ + Hexadecenoate (n-C16:1)  (cytosol)
   Genes: WP_000487652.1 or ECOA_RS23785
   MetaNetX MNXR94219

195. Lysophospholipase L2 (2-acylglycerophosphoethanolamine, n-C18:0) (LPLIPAL2E180), EC 3.1.1.5
   2-Acyl-sn-glycero-3-phosphoethanolamine (n-C18:0) + H2O -> sn-Glycero-3-phosphoethanolamine + H+ + octadecanoate (n-C18:0)  (cytosol)
   Genes: WP_000487652.1 or ECOA_RS23785
   MetaNetX MNXR69371

196. Lysophospholipase L2 (2-acylglycerophosphoethanolamine, n-C18:1) (LPLIPAL2E181), EC 3.1.1.5
   2-Acyl-sn-glycero-3-phosphoethanolamine (n-C18:1) + H2O -> sn-Glycero-3-phosphoethanolamine + H+ + octadecenoate (n-C18:1)  (cytosol)
   Genes: ECOA_RS23785 or WP_000487652.1
   MetaNetX MNXR94220

197. Lysophospholipase L2 (2-acylglycerophosphoglycerol, n-C12:0) (LPLIPAL2G120), EC 3.1.1.5
   2-Acyl-sn-glycero-3-phosphoglycerol (n-C12:0) + H2O -> laurate + Glycerophosphoglycerol + H+  (cytosol)
   Genes: ECOA_RS23785 or WP_000487652.1
   MetaNetX MNXR94221

198. Lysophospholipase L2 (2-acylglycerophosphoglycerol, n-C14:0) (LPLIPAL2G140), EC 3.1.1.5
   2-Acyl-sn-glycero-3-phosphoglycerol (n-C14:0) + H2O -> Glycerophosphoglycerol + H+ + tetradecanoate (n-C14:0)  (cytosol)
   Genes: WP_000487652.1 or ECOA_RS23785
   MetaNetX MNXR94222

199. Lysophospholipase L2 (2-acylglycerophosphoglycerol, n-C14:1) (LPLIPAL2G141), EC 3.1.1.5
   2-Acyl-sn-glycero-3-phosphoglycerol (n-C14:1) + H2O -> Glycerophosphoglycerol + H+ + tetradecenoate (n-C14:1)  (cytosol)
   Genes: ECOA_RS23785 or WP_000487652.1
   MetaNetX MNXR94223

200. Lysophospholipase L2 (2-acylglycerophosphoglycerol, n-C16:0) (LPLIPAL2G160), EC 3.1.1.5
   2-Acyl-sn-glycero-3-phosphoglycerol (n-C16:0) + H2O -> Glycerophosphoglycerol + H+ + Hexadecanoate (n-C16:0)  (cytosol)
   Genes: ECOA_RS23785 or WP_000487652.1
   MetaNetX MNXR94224

201. Lysophospholipase L2 (2-acylglycerophosphoglycerol, n-C16:1) (LPLIPAL2G161), EC 3.1.1.5
   2-Acyl-sn-glycero-3-phosphoglycerol (n-C16:1) + H2O -> Glycerophosphoglycerol + H+ + Hexadecenoate (n-C16:1)  (cytosol)
   Genes: WP_000487652.1 or ECOA_RS23785
   MetaNetX MNXR94225

202. Lysophospholipase L2 (2-acylglycerophosphoglycerol, n-C18:0) (LPLIPAL2G180), EC 3.1.1.5
   2-Acyl-sn-glycero-3-phosphoglycerol (n-C18:0) + H2O -> Glycerophosphoglycerol + H+ + octadecanoate (n-C18:0)  (cytosol)
   Genes: WP_000487652.1 or ECOA_RS23785
   MetaNetX MNXR94226

203. Lysophospholipase L2 (2-acylglycerophosphoglycerol, n-C18:1) (LPLIPAL2G181), EC 3.1.1.5
   2-Acyl-sn-glycero-3-phosphoglycerol (n-C18:1) + H2O -> Glycerophosphoglycerol + H+ + octadecenoate (n-C18:1)  (cytosol)
   Genes: WP_000487652.1 or ECOA_RS23785
   MetaNetX MNXR94227

204. Serine-phosphoethanolamine ethanolaminephosphohydrolase (SERPEAPH)
   H2O + Serine phosphoethanolamine <-> O-phosphonatoethanaminium(1-) + H+ + L-serine  (cytosol)
   Genes: ECOA_RS22020

205. Phosphoethanolamine Cytidyltransferase (PETHCT), EC 2.7.7.14
   CTP + O-phosphonatoethanaminium(1-) + H+ -> CDP-ethanolamine(1-) + Diphosphate  (cytosol)
   Genes: ECOA_RS07820
   Rhea 24595; KEGG R02038; MetaNetX MNXR102498

206. Alkyl Acylglycerol Phosphoethanolamine Transferase (AGLPET)
   1-alkyl 2-acylglycerol + CDP-ethanolamine(1-) + H+ -> 1-alkyl 2-acylglycerol 3-phosphoethanolamine + CMP + H2O  (cytosol)
   Genes: WP_000964134.1 or ECOA_RS18720

207. S-Adenosyl-L-Methionine:Ethanolamine-Phosphate N-Methyltransferase (r0480), EC 2.1.1.103
   S-Adenosyl-L-methionine + O-phosphonatoethanaminium(1-) <-> N-methylethanolaminium phosphate(1-) + S-Adenosyl-L-homocysteine + H+  (cytosol)
   Genes: WP_000139119.1
   KEGG R02037; MetaNetX MNXR105345

208. CTP:N-methylethanolamine-phosphate cytidylyltransferase (MEAPCT)
   N-methylethanolaminium phosphate(1-) + CTP + H+ <-> CDP-N-methylethanolamine + Diphosphate  (cytosol)
   Genes: ECOA_RS04350 or WP_000246158.1